iJN1463_naringenin_corrected (SBGlab/introduccion_a_FLYCOP): Aromatic Compounds Degradation, B Ketoadipate pathway
Organism: Pseudomonas putida KT2440
23 reactions and 29 genes.
The model file names no subsystems; reactions are grouped by the subsystem or pathway that their identifiers have in BiGG, VMH, KEGG or MetaCyc, so a group may be only a fragment of its pathway.

- 3,4-Dihydroxy-trans-cinnamate + ATP + CoA => AMP + Caffeoyl-CoA + Diphosphate in the cytosol. Feruloyl coenzyme A synthetase  AMP forming (EC 6.2.1.12), encoded by PP_3356.
- Caffeoyl-CoA + H2O => 3,4-dihydroxybenzaldehyde + Acetyl-CoA in the cytosol. Enoyl CoA hydratasealdolase, encoded by PP_3358.
- 3,4-dihydroxybenzaldehyde + H2O + NAD+ => 3,4-Dihydroxybenzoate + 2 H+ + NADH in the cytosol. Vanillin NAD oxidoreductase  34dhbald, encoded by PP_3357.
- 3,4-Dihydroxybenzoate + O2 => Cis,cis-Butadiene-1,2,4-tricarboxylate + 2 H+ in the cytosol. Protocatechuate 3 4 dioxygenase (EC 1.13.11.3), encoded by PP_4655 and PP_4656.
- Cis,cis-Butadiene-1,2,4-tricarboxylate + H+ => 4-Carboxymuconolactone in the cytosol. 3 carboxy cis cis muconate cycloisomerase (EC 5.5.1.2), encoded by PP_1379.
- 4-Carboxymuconolactone + H+ => 5-Oxo-4,5-dihydrofuran-2-acetate + CO2 in the cytosol. 4-CARBOXYMUCONOLACTONE-DECARBOXYLASE-RXN (EC 4.1.1.44), encoded by PP_1381 or PP_3648.
- Mucolactone <=> 5-Oxo-4,5-dihydrofuran-2-acetate in the cytosol. Mucolactone isomerase (EC 5.3.3.4), encoded by PP_3714.
- 5-Oxo-4,5-dihydrofuran-2-acetate + H2O => 3-Oxoadipate + H+ in the cytosol. 3-oxoadipate enol-lactone hydrolase (EC 3.1.1.24), encoded by PP_1380.
- 3-Oxoadipate + Succinyl-CoA => 3-Oxoadipyl-CoA + Succinate in the cytosol. 3-oxoadipate CoA-transferase (EC 2.8.3.6), encoded by PP_3951 and PP_3952.
- 3-Dehydroshikimate => 3,4-Dihydroxybenzoate + H2O in the cytosol. Dehydroshikimate dehydratase (EC 4.2.1.118), encoded by PP_2554.
- Benzoate + H+ + O2 + NADH => Cis-1,2-Dihydroxycyclohexa-3,5-diene-1-carboxylate + NAD+ in the cytosol. Benzoate 1,2-dioxygenase (EC 1.14.12.10), encoded by (pWW0_102 and pWW0_101 and pWW0_100) or (PP_3161 and PP_3162 and PP_3163).
- Cis-1,2-Dihydroxycyclohexa-3,5-diene-1-carboxylate + NAD+ => CO2 + Catechol + NADH in the cytosol. 1,2-dihydrodihydroxybenzoate dehydrogenase (EC 1.3.1.25), encoded by PP_3164 or pWW0_099.
- Catechol + O2 => Cis,cis-Muconate + 2 H+ in the cytosol. Catechol 1,2-dioxygenase; (EC 1.13.11.1), encoded by PP_3166 or PP_3713.
- Cis,cis-Muconate + H+ <=> Mucolactone in the cytosol. Muconate cycloisomerase (EC 5.5.1.1), encoded by PP_3715.
- Coniferol + NAD+ => Coniferyl aldehyde + H+ + NADH in the cytosol. Coniferyl alcohol dehydrogenase, encoded by PP_2426.
- Coniferyl aldehyde + H2O + NAD+ => Ferulate + 2 H+ + NADH in the cytosol. Coniferyl aldehyde dehydrogenase (EC 1.2.1.68), encoded by PP_5120.
- ATP + CoA + Ferulate => AMP + Feruloyl-CoA + Diphosphate in the cytosol. Feruloyl coenzyme A synthetase  AMP forming (EC 6.2.1.12, 6.2.1.34), encoded by PP_3356.
- Feruloyl-CoA + H2O => Acetyl-CoA + Vanillin in the cytosol. Enoyl coa hydratasealdolase (EC 4.1.2.41), encoded by PP_3358.
- H2O + NAD+ + Vanillin => 2 H+ + NADH + Vanillate in the cytosol. VanillinNAD oxidoreductase (EC 1.2.1.67), encoded by PP_3357.
- H+ + O2 + NADH + Vanillate => 3,4-Dihydroxybenzoate + Formaldehyde + H2O + NAD+ in the cytosol. Vanillateoxygen oxidoreductase  demethylating (EC 1.14.13.82), encoded by PP_3736 and PP_3737.
- Trans 4 Hydroxycinnamate + ATP + CoA => P coumaroyl CoA C30H38N7O18P3S1 + AMP + Diphosphate in the cytosol. 4-Coumarate:Coa Ligase (AMP-Forming) (EC 6.2.1.12), encoded by PP_3356.
- P coumaroyl CoA C30H38N7O18P3S1 + H2O => 4-Hydroxybenzaldehyde + Acetyl-CoA in the cytosol. Enoyl CoA hydratasealdolase, encoded by PP_3358.
- 4-Hydroxybenzoate + H+ + O2 + NADPH => 3,4-Dihydroxybenzoate + H2O + NADP+ in the cytosol. 4 hydroxybenzoate NADPHoxygen oxidoreductase  3 hydroxylating (EC 1.14.13.2, 1.14.13.33), encoded by PP_3537.

Genes: PP_3164, pWW0_099, PP_3358, PP_3356, PP_3166, PP_3713, PP_2554, PP_3715, PP_1379, PP_3714, PP_1380, PP_4655, PP_4656, PP_3357, PP_3736, PP_3737, pWW0_102, pWW0_101, pWW0_100, PP_3161, PP_3162, PP_3163, PP_2426, PP_5120, PP_3951, PP_3952, PP_1381, PP_3648, PP_3537